Cardiolipin Biosynthesis CL(16:0/16:1(9Z)/16:1(9Z)/14:0) (SMP0676955)

Organism: Shewanella denitrificans (strain OS217 / ATCC BAA-1090 / DSM 15013)
Category: Metabolite Pathway / Metabolic
Propagated by homology from SMP0641429

Summary:
Phospholipids are membrane components in E. coli. The major phospholipids of E. coli are phosphatidylethanolamine, phosphatidylglycerol, and cardiolipin. All phospholipids contain sn-glycerol-3-phosphate esterified with fatty acids at the sn-1 and sn-2 positions. The reaction starts from a glycerone phosphate (dihydroxyacetone phosphate) produced in glycolysis. The glycerone phosphate is transformed into an sn-glycerol 3-phosphate (glycerol 3 phosphate) by NADPH-driven glycerol-3-phosphate dehydrogenase. sn-Glycerol 3-phosphate is transformed to a 1-acyl-sn-glycerol 3-phosphate (lysophosphatidic acid). This can be achieved by an sn-glycerol-3-phosphate acyltransferase that interacts either with a long-chain acyl-CoA or with an acyl-[acp]. The 1-acyl-sn-glycerol 3-phosphate is transformed into a 1,2-diacyl-sn-glycerol 3-phosphate (phosphatidic acid) through a 1-acylglycerol-3-phosphate O-acyltransferase. This compound is then converted into a CPD-diacylglycerol through a CTP phosphatidate cytididyltransferase. CPD-diacylglycerol can be transformed either into an L-1-phosphatidylserine or an L-1-phosphatidylglycerol-phosphate through a phosphatidylserine synthase or a phosphatidylglycerophosphate synthase, respectively. The L-1-phosphatidylserine transforms into L-1-phosphatidylethanolamine through a phosphatidylserine decarboxylase. On the other hand, L-1-phosphatidylglycerol-phosphate gets transformed into an L-1-phosphatidyl-glycerol through a phosphatidylglycerophosphatase. These 2 products combine to produce a cardiolipin and an ethanolamine. The L-1 phosphatidyl-glycerol can also interact with cardiolipin synthase resulting in a glycerol and a cardiolipin.